Benzoxazinoid biosynthesis in Coxiella burnetii (strain RSA 331 / Henzerling II)
Subsystem of Path2Models BMID000000140478, a genome-scale metabolic model of Coxiella burnetii (strain RSA 331 / Henzerling II). It holds 1 reaction and 3 genes.
The model assigns no subsystems; reactions are grouped by the KEGG pathway of their KEGG reaction, so a group may be only a fragment of its pathway. Arrows are two-way because the pipeline did not curate directions.

1. (1S,2R)-1-C-(indol-3-yl)glycerol 3-phosphate D-glyceraldehyde-3-phosphate-lyase, EC 4.1.2.8, 4.2.1.20
   indole + D-glyceraldehyde 3-phosphate ⇌ (1S,2R)-1-C-(indol-3-yl)glycerol 3-phosphate(2-)  (intracellular)
   Genes: COXBURSA331_A1308 or MetaCyc_GI0X_1312_MONOMER or MetaCyc_GI0X_1313_MONOMER

Genes: COXBURSA331_A1308, MetaCyc_GI0X_1312_MONOMER, MetaCyc_GI0X_1313_MONOMER